AGORA2 Streptococcus mutans 66 2A: Lipopolysaccharide biosynthesis
Organism: Streptococcus mutans 66 2A
3 reactions and 4 genes.

1. glucosyltransferase III (LPS core synthesis), EC 2.4.1.-
   glucosyl-galactosyl-glucosyl-inner core oligosaccharide lipid A + UDPglucose => glucosyl-glucosyl-galactosyl-glucosyl-inner core oligosaccharide lipid A + H+ + UDP  (cytosol)
   Genes: SMU94_RS07395

2. 3-deoxy-manno-octulosonate cytidylyltransferase, EC 2.7.7.38
   CTP + 3-Deoxy-D-manno-2-octulosonate => CMP-3-deoxy-D-manno-octulosonate + Diphosphate  (cytosol)
   Genes: I6L88_RS00795 [WP_002263519.1] or SMU94_RS04505

3. dTDP-4-dehydrorhamnose reductase, reversible, EC 1.1.1.133
   dTDP-4-dehydro-6-deoxy-L-mannose(2-) + H+ + NADPH <=> dTDP-L-rhamnose + NADP+  (cytosol)
   Genes: SMU94_RS02410 or SMU94_RS02410

Genes: SMU94_RS07395, I6L88_RS00795, SMU94_RS04505, SMU94_RS02410